# Cardiolipin Biosynthesis CL(16:1(9Z)/20:5(5Z,8Z,11Z,14Z,17Z)/20:5(5Z,8Z,11Z,14Z,17Z)/22:5(4Z,7Z,10Z,13Z,16Z)) (SMP0211301)

Organism: Homo sapiens
Category: Metabolite Pathway / Metabolic

## Description
Cardiolipin (CL) is an important component of the inner mitochondrial membrane where it constitutes about 20% of the total lipid composition. It is essential for the optimal function of numerous enzymes that are involved in mitochondrial energy metabolism (Wikipedia). Cardiolipin biosynthesis occurs mainly in the mitochondria, but there also exists an alternative synthesis route for CDP-diacylglycerol that takes place in the endoplasmic reticulum. This second route may supplement this pathway. All membrane-localized enzymes are coloured dark green in the image. First, dihydroxyacetone phosphate (or glycerone phosphate) from glycolysis is used by the cytosolic enzyme glycerol-3-phosphate dehydrogenase [NAD(+)] to synthesize sn-glycerol 3-phosphate. Second, the mitochondrial outer membrane enzyme glycerol-3-phosphate acyltransferase esterifies an acyl-group to the sn-1 position of sn-glycerol 3-phosphate to form 1-acyl-sn-glycerol 3-phosphate (lysophosphatidic acid or LPA). Third, the enzyme 1-acyl-sn-glycerol-3-phosphate acyltransferase converts LPA into phosphatidic acid (PA or 1,2-diacyl-sn-glycerol 3-phosphate) by esterifying an acyl-group to the sn-2 position of the glycerol backbone. PA is then transferred to the inner mitochondrial membrane to continue cardiolipin synthesis. Fourth, magnesium-dependent phosphatidate cytidylyltransferase catalyzes the conversion of PA into CDP-diacylglycerol. Fifth, CDP-diacylglycerol--glycerol-3-phosphate 3-phosphatidyltransferase synthesizes phosphatidylglycerophosphate (PGP). Sixth, phosphatidylglycerophosphatase and protein-tyrosine phosphatase dephosphorylates PGP to form phosphatidylglycerol (PG). Last, cardiolipin synthase catalyzes the synthesis of cardiolipin by transferring a phosphatidyl group from a second CDP-diacylglycerol to PG. It requires a divalent metal cation cofactor.

## Proteins
Glycerol-3-phosphate dehydrogenase [NAD(+)], cytoplasmic (GPD1, P21695); 1-Acyl-sn-glycerol-3-phosphate acyltransferase epsilon (AGPAT5, Q9NUQ2); Phosphatidate cytidylyltransferase 2 (CDS2, O95674); CDP-diacylglycerol--glycerol-3-phosphate 3-phosphatidyltransferase, mitochondrial (PGS1, Q32NB8); Phosphatidylglycerophosphatase and protein-tyrosine phosphatase 1 (PTPMT1, Q8WUK0); Glycerol-3-phosphate acyltransferase

## Genes in the diagram
GPAM

## Metabolites
CDP-DG(16:1(9Z)/20:5(5Z,8Z,11Z,14Z,17Z)); Coenzyme A; Cytidine monophosphate; Cytidine triphosphate; Dihydroxyacetone phosphate; Eicosapentaenoyl-CoA; Glycerol 3-phosphate; Hydrogen Ion; LysoPA(16:1(9Z)/0:0); NAD; NADH; PA(16:1(9Z)/20:5(5Z,8Z,11Z,14Z,17Z)); PG(16:0/16:0); PGP(16:1(9Z)/20:5(5Z,8Z,11Z,14Z,17Z)); Phosphate; Pyrophosphate; Water

## Reactions among these elements
1. Dihydroxyacetone phosphate + NADH => Glycerol 3-phosphate + NAD; catalyst: Glycerol-3-phosphate dehydrogenase [NAD(+)], cytoplasmic (GPD1)
2. CDP-DG(16:1(9Z)/20:5(5Z,8Z,11Z,14Z,17Z)) + Glycerol 3-phosphate => PGP(16:1(9Z)/20:5(5Z,8Z,11Z,14Z,17Z)) + Cytidine monophosphate; catalyst: CDP-diacylglycerol--glycerol-3-phosphate 3-phosphatidyltransferase, mitochondrial
3. LysoPA(16:1(9Z)/0:0) + Eicosapentaenoyl-CoA => Coenzyme A + PA(16:1(9Z)/20:5(5Z,8Z,11Z,14Z,17Z)); catalyst: 1-Acyl-sn-glycerol-3-phosphate acyltransferase epsilon

## References
PMID 16678169, PMID 21173190, PMID 22409430, PMID 16460752, PMID 24549054, PMID 7772607, PMID 14702039, PMID 17974005